Pyruvate metabolism in Helicobacter pylori 51
Subsystem of 290847.5 (emmamglass/PATHGENN), a genome-scale metabolic model of Helicobacter pylori 51. It holds 7 reactions and 8 genes.
The model file names no subsystems; reactions are grouped by the subsystem or pathway that their identifiers have in BiGG, VMH, KEGG or MetaCyc, so a group may be only a fragment of its pathway.
Gene identifiers with a prefix, such as hpd:KHP_0515, appear to be sequence matches in KEGG and can belong to other species.

1. Glyoxalase Ii (rxn33079_c), EC 3.1.2.6
   (R)-S-Lactoylglutathione + H2O ⇌ D-Lactate + GSH + H+  (cytosol)
   Genes: hpd:KHP_0515 or crs:FQB35_10115 or roc:HF520_14930

2. ATP:pyruvate, water phosphotransferase (rxn33266_c), EC 2.7.9.2
   H2O + ATP + Pyruvate → Phosphate + AMP + Phosphoenolpyruvate + 3 H+  (cytosol)
   Genes: hpd:KHP_0121

3. Diphosphate:Oxaloacetate Carboxy-Lyase (Transphosphorylating;Phosphoenolpyruvate-Forming) (rxn00252_c), EC 4.1.1.38
   PPi + Oxaloacetate ⇌ Phosphate + CO2 + Phosphoenolpyruvate  (cytosol)

4. (S)-Malate:(acceptor) oxidoreductase (rxn00935_c), EC 1.1.5.4
   FAD + L-Malate ⇌ FADH2 + Oxaloacetate  (cytosol)
   Genes: hpd:KHP_0090

5. Acylphosphatase (rxn34196_c), EC 3.6.1.7
   H2O + Acetylphosphate → Phosphate + Acetate + H+  (cytosol)
   Genes: vdi:Vdis_1790

6. ATP:acetate adenylyltransferase (rxn32413_c), EC 6.2.1.1
   Acetate + ATP → Acetyl adenylate + PPi  (cytosol)
   Genes: lok:Loa_02491 or hpd:KHP_0390

7. Acetyl Adenylate:Coa Acetyltransferase (rxn33484_c), EC 6.2.1.1
   CoA + Acetyl adenylate ⇌ AMP + Acetyl-CoA + H+  (cytosol)
   Genes: lok:Loa_02491 or hpd:KHP_0390